Exchange and demand reactions in Ligilactobacillus salivarius
Subsystem of Lactobacillus salivarius strain CCuG44481 (Tjmoutinho/Lactobacillus), a genome-scale metabolic model of Ligilactobacillus salivarius. It holds 87 reactions.

Boundary reactions, extracellular, both ways: H+; L-methionine R-oxide; Pb; Glycine; L-alanylglycine; ala-L-Thr-L; ala-L-glu-L; Salicin; Cd2+; GLUM; D-Fructose; H2O; L-Glutamate; Na+; Cu2+; Glycerol-3-phosphate; D-Mannitol; Cys-Gly; NH3; Maltose; Glycerol; Gly-Met; Phosphate; L-Methionine; Zn2+; ala-L-asp-L; Sucrose; Dulcose; Gly-Phe; D-Serine; L-Serine; D-Methionine; N-Acetyl-D-glucosamine; Gly-Cys; Ursin; XAN; Gly-Gln; Riboflavin; Sorbitol; D-Alanine; Mg; L-Malate; D-Mannose; L-Lysine; Gly-Tyr; fe3; Mn2+; Co2+; L-Methionine S-oxide; 2-Oxoglutarate; Hg2+; Ala-Leu; gly-asp-L; D-Glucose; TRHL; HYXN; gly-pro-L; Gly-Leu; BIOT; O2; gly-glu-L; Ala-Gln; Uracil; met-L-ala-L; gly-asn-L; K+; Ala-His; CELB; CO2; Heme; Sulfate; Cobinamide; Menaquinone 7; CoA; Folate; NADP; ocdca; L-Tryptophan; L-Valine; Spermidine; Ca2+; Guanosine; Cl-; L-Isoleucine; Lanosterol; Thiamin.

Boundary reactions, cytosol, both ways: Biomass.